One subsystem of AGORA2 Streptococcus pneumoniae GA49194, a genome-scale metabolic model of Streptococcus pneumoniae GA49194, version 2.01: 11 reactions and 1 gene.

1. adenosylcobyric acid synthase (glutamine-hydrolysing), EC 6.3.5.10
   Adenosyl cobyrinate diamide + 4 ATP + 4 L-glutamine + 4 H2O → adenosyl-cobyric acid + 4 ADP + 4 L-glutamate + 4 H+ + 4 phosphate  (cytosol)
   Genes: 760852.3.1520.peg

2. Cobinamide adenyltransferase, EC 2.5.1.17
   ATP + Cobinamide + H+ ⇌ Adenosyl cobinamide + triphosphate(5-)  (cytosol)

3. Adenosyl cobinamide kinase, EC 2.7.1.156
   Adenosyl cobinamide + ATP → Adenosyl cobinamide phosphate + ADP + H+  (cytosol)

4. Adenosyl cobinamide phosphate guanyltransferase, EC 2.7.1.156
   Adenosyl cobinamide phosphate + GTP + H+ → Adenosine-GDP-cobinamide + Diphosphate  (cytosol)

5. Adenosylcobalamin 5-phosphate synthase, EC 3.1.3.73
   Adenosine-GDP-cobinamide + N1-(alpha-D-ribosyl)-5,6-dimethylbenzimidazole → Adenosylcobalamin + GMP + H+  (cytosol)

6. Oxygen Independent coproporphyrinogen-III oxidase, EC 1.3.99.22
   2 S-Adenosyl-L-methionine + Coproporphyrinogen III → 2 CO2 + 2 5-Deoxyadenosine + 2 L-methionine + Protoporphyrinogen IX  (cytosol)

7. protoporphyrinogen oxidase (anaerobic), EC 1.3.3.4
   3 Fumarate + Protoporphyrinogen IX → Protoporphyrin + 3 Succinate  (cytosol)

8. alpha-ribazole 5-phosphate phosphatase, EC 3.1.3.-
   N1-(5-Phospho-alpha-D-ribosyl)-5,6-dimethylbenzimidazole + H2O → phosphate + N1-(alpha-D-ribosyl)-5,6-dimethylbenzimidazole  (cytosol)

9. uroporphyrinogen methyltransferase, EC 2.1.1.107
   2 S-Adenosyl-L-methionine + Uroporphyrinogen III → 2 S-Adenosyl-L-homocysteine + dihydrosirohydrochlorin + H+  (cytosol)

10. sirohydrochlorin dehydrogenase (NAD), EC 1.3.1.76, 2.1.1.107
   dihydrosirohydrochlorin + NAD+ → H+ + NADH + sirohydrochlorin  (cytosol)

11. sirohydrochlorin ferrochelatase, EC 2.1.1.107, 1.3.1.76, 4.99.1.4
   Fe2+ + sirohydrochlorin → 3 H+ + Siroheme  (cytosol)

Subsystem: Vitamin B12 metabolism